One subsystem of HOT1A3_2OrMore_nogap_model_SEED_model (wosnat/HOT1A3-model), a genome-scale metabolic model of an organism or community that the file does not name: 11 reactions and 9 genes.
The model file names no subsystems; reactions are grouped by the subsystem or pathway that their identifiers have in BiGG, VMH, KEGG or MetaCyc, so a group may be only a fragment of its pathway.

reaction | equation | compartment | EC | gene rule | PMID
D-erythrose 4-phosphate:NAD+ oxidoreductase | H2O + NAD + D-Erythrose4-phosphate → NADH + 2 H+ + 4-Phosphoerythronate | cytosol_0 | 1.2.1.72 | ACZ81_RS11725 or ACZ81_RS03940 | -
4-phospho-D-erythronate:NAD+ 2-oxidoreductase | NAD + 4-Phosphoerythronate ⇌ NADH + H+ + 2-Oxo-3-hydroxy-4-phosphobutanoate | cytosol_0 | 1.1.1.290 | ACZ81_RS12310 | -
O-Phospho-4-hydroxy-L-threonine:2-oxoglutarate aminotransferase | 2-Oxoglutarate + 4-(Phosphonooxy)-threonine ⇌ L-Glutamate + 2-Oxo-3-hydroxy-4-phosphobutanoate | cytosol_0 | 2.6.1.52 | ACZ81_RS10685 | -
Pyridoxamine-5'-phosphate:oxygen oxidoreductase (deaminating) | H2O + O2 + Pyridoxamine phosphate → NH3 + Pyridoxal phosphate + H2O2 | cytosol_0 | 1.4.3.5 | ACZ81_RS13095 or ACZ81_RS08605 | -
NAD-dependent threonine 4-phosphate dehydrogenase | NAD + 4-(Phosphonooxy)-threonine ⇌ NADH + H+ + 2-Amino-3-oxo-4-phosphonooxybutyrate | cytosol_0 | 1.1.1.262 | ACZ81_RS03495 | -
rxn05116 | H+ + 2-Amino-3-oxo-4-phosphonooxybutyrate → CO2 + 3-Amino-2-oxopropyl phosphate | cytosol_0 | - | ACZ81_RS03495 | -
pyridoxine 5'-phosphate synthase | 1-deoxy-D-xylulose5-phosphate + 3-Amino-2-oxopropyl phosphate → 2 H2O + Phosphate + H+ + Pyridoxine phosphate | cytosol_0 | 2.6.99.2 | ACZ81_RS03545 | -
Pyridoxine 5-phosphate:oxygen oxidoreductase (deaminating) | O2 + Pyridoxine phosphate → Pyridoxal phosphate + H2O2 | cytosol_0 | 1.4.3.5 | ACZ81_RS13095 or ACZ81_RS08605 | -
Pyridoxamine:oxygen oxidoreductase (deaminating) | H2O + O2 + PM → NH3 + H2O2 + Pyridoxal | cytosol_0 | 1.4.3.5 | ACZ81_RS13095 | -
O-Phospho-4-hydroxy-L-threonine phospho-lyase (adding water) | H2O + 4-(Phosphonooxy)-threonine → Phosphate + 4-Hydroxy-L-threonine | cytosol_0 | 4.2.3.1 | ACZ81_RS15055 | -
Pyridoxine:oxygen oxidoreductase (deaminating) | O2 + Pyridoxol → H2O2 + Pyridoxal | cytosol_0 | 1.1.3.12, 1.4.3.5 | ACZ81_RS13095 or ACZ81_RS08605 | -

Subsystem: Vitamin B6 metabolism